SRR9222086.asm1 (Gibbons-Lab/2021_microbiome_course_data): genome-scale metabolic model of an organism or community that the file does not name
File SRR9222086.asm1.xml.gz in the GitHub repository Gibbons-Lab/2021_microbiome_course_data.
Description: This model was built with CarveMe version 1.5.1

The model has 2429 reactions, 1556 metabolites and 635 genes. Metabolites by compartment: cytosol 1001, periplasm 284, extracellular space 271.
The model file names no subsystems; reactions are grouped by the subsystem or pathway that their identifiers have in BiGG, VMH, KEGG or MetaCyc, so a group may be only a fragment of its pathway.

Subsystems (reactions, genes):
- Exchange and demand reactions: 265, 0
- Transport, Inner Membrane: 227, 88
- Transport: 157, 98
- Glycerophospholipid metabolism: 113, 11
- Cofactor and Prosthetic Group Biosynthesis: 107, 88
- Nucleotide Salvage Pathway: 86, 42
- Transport, Outer Membrane Porin: 80, 6
- Alternate Carbon Metabolism: 77, 34
- PHAs Metabolism: 73, 2
- Transport, Outer Membrane: 67, 11
- Fatty Acid Metabolism: 64, 8
- Inorganic Ion Transport and Metabolism: 55, 47
- Cell Envelope Biosynthesis: 48, 30
- Reactions with no subsystem: 44, 25
- Transport, extracellular: 44, 28
- Oxidative Phosphorylation: 39, 46
- Arginine and proline metabolism: 38, 31
- Amino Acid Metabolism: 32, 20
- Murein Recycling: 32, 27
- Cholesterol degradation: 29, 3
- Purine and Pyrimidine Biosynthesis: 29, 30
- Valine, leucine, and isoleucine metabolism: 24, 18
- Methionine Metabolism: 23, 13
- Membrane Lipid Metabolism: 22, 11
- Glycolysis / Gluconeogenesis: 22, 22
- Transport, ABC system: 20, 10
- Amino acids and related molecules: 20, 16
- Tyrosine, Tryptophan, and Phenylalanine Metabolism: 20, 23
- Histidine metabolism: 19, 19
- Transport, solvent extrusion: 18, 10
- Cofactor and Prosthetic Group Metabolism: 17, 16
- Threonine and Lysine Metabolism: 16, 24
- Nitrogen metabolism: 15, 18
- Cysteine Metabolism: 14, 15
- Citric Acid Cycle: 14, 20
- Folate Metabolism: 14, 10
- Alternate Carbon and Nitrogen source, Dipeptide Metabolism: 13, 2
- Alternate Carbon and Nitrogen source, Amines and Polyamines Metabolism: 13, 4
- Glycine and Serine Metabolism: 12, 12
- ATP-driven transport: 12, 14
- Murein Biosynthesis: 12, 7
- Butanoate metabolism: 11, 9
- Nucleotide Metabolism: 11, 8
- Alanine and Aspartate Metabolism: 11, 22
- Iron uptake and metabolism: 11, 7
- Valine, leucine and isoleucine degradation: 10, 5
- Pentose phosphate pathway: 10, 8
- Pyruvate metabolism: 9, 9
- Xenobiotic tolerance: 9, 2
- Metabolite Repair: 8, 2
- Purine metabolism: 7, 5
- Lysine metabolism: 7, 5
- Folate biosynthesis: 7, 5
- Fatty acid activation: 7, 6
- Glutamate metabolism: 7, 13
- Lysine biosynthesis: 6, 6
- Secondary transporters: 6, 6
- Nucleotides: 6, 2
- Glycine, serine and threonine metabolism: 6, 5
- Terpenoid backbone biosynthesis: 6, 4
- Polyprenyl Metabolism: 6, 4
- Central Metabolism: 5, 6
- Nucleotides and nucleic acids: 5, 3
- Aromatic Compounds Degradation, B Ketoadipate pathway: 5, 2
- Fructose and mannose metabolism: 5, 5
- Vitamins and Cofactor Biosynthesis: 5, 2
- Oxidoreduction of electron transfer metabolites: 5, 4
- Energy Metabolism: 5, 11
- Glyoxylate and dicarboxylate metabolism: 5, 4
- Pyrimidine catabolism: 5, 4
- Anaplerotic Reactions: 5, 6
- Selenoamino acid metabolism: 4, 1
- Transport of unknown mechanism: 4, 0
- TCA cycle: 4, 8
- Methylglyoxal Metabolism: 4, 5
- Sulfur metabolism: 4, 1
- Carbohydrates and related molecules: 4, 4
- Phenylalanine, tyrosine and tryptophan biosynthesis: 4, 3
- Starch and sucrose metabolism: 4, 1
- Redox Metabolism: 4, 4
- One carbon pool by folate: 4, 3
- Sterol Biosynthesis: 4, 1
- Fatty acid synthesis: 4, 7
- Glyoxylate Metabolism: 4, 2
- Cell Wall/Membrane/Envelope Metabolism: 4, 4
- NAD Metabolism: 4, 2
- Carbohydrate Metabolism: 3, 2
- Amino acid metabolism: Valine, Leucine and Isoleucine biosynthesis: 3, 3
- Fatty Acid Degradation: 3, 6
- Riboflavin metabolism: 3, 4
- Purine metabolism (De novo): 3, 4
- Other Amino Acid Metabolism: 3, 5
- Nicotinate and nicotinamide metabolism: 3, 2
- Cell Envelope Biosynthesis, Cellulose Metabolism: 3, 3
- Lipid Metabolism: 3, 2
- Glutathione metabolism: 3, 2
- Inorganic polyphosphates metabolism: 3, 2
- Inositol phosphate metabolism: 3, 1
- Pantothenate and CoA biosynthesis: 2, 2
- Ubiquinone and other terpenoid-quinone biosynthesis: 2, 0
- Benzoate degradation: 2, 1
- Aromatic Compound degradation: 2, 1
- Pyrimidine metabolism: 2, 2
- Membrane bioenergetics: 2, 6
- Cholesterol metabolism: 2, 3
- PEP-dependent transporter: 2, 1
- Lysine degradation: 2, 1
- Respiratory chain: 2, 4
- Stickland Reaction: 2, 2
- Propanoate metabolism: 2, 0
- Channel-type facilitator: 2, 3
- Nitrite metabolism: 2, 2
- Biomass and maintenance functions: 2, 3
- Tryptophan metabolism: 2, 5
- Vitamin B6 metabolism: 2, 0
- Gluconeogenesis: 2, 2
- Aminosugar metabolism: 2, 3
- Alternate Carbon: 1, 1
- Alanine, aspartate and glutamate metabolism: 1, 1
- PHB byosynthesis: 1, 0
- Aminosugars metabolism: 1, 1
- Vitamins & Cofactor Biosynthesis: 1, 1
- Amino acid metabolism: Cysteine and Methionine metabolism: 1, 1
- IMP Biosynthesis: 1, 2
- Glycerolipid metabolism: 1, 4
- Ubiquinone Biosynthesis: 1, 1
- Cofactor and Prosthetic Group Biosynthesis, Pantothenate and CoA Biosynthesis: 1, 1
- Pentose and glucuronate interconversions: 1, 1
- Alternate Carbon and Nitrogen source, Nucleotide Metabolism: 1, 1
- Heavy Metal Tolerance: 1, 1
- Alternate Carbon and Nitrogen source, D Amino acids Metabolism: 1, 0
- UTP/CTP de novo Synthesis: 1, 1
- Methionine Salvage: 1, 0
- Methane metabolism: 1, 5
- Membrane Metabolism: 1, 0
- Alternate Carbon, Ascorbate and Aldarate Metabolism: 1, 0
- Hydrogen production: 1, 3
- Phenylacetyl-CoA pathway: 1, 1
- Teichoic acid biosynthesis: 1, 1
- Sulfite metabolism: 1, 0
- Aromatic Compounds Degradation, Toluene Pathway: 1, 0
- Lipids: 1, 6
- Fatty acid elongation: 1, 6
- Cofactor and Prosthetic Group Biosynthesis, Terpenoid backbone biosynthesis: 1, 1
- Other: 1, 0
- Aromatic Acid Breakdown: 1, 0
- Phenylalanine metabolism: 1, 1
- CoA Biosynthesis: 1, 1
- Translation: 1, 1
- ROS Detoxification: 1, 1
- FUM transport: 1, 1
- Thiamin Biosynthesis: 1, 1
- Peptidoglycan Metabolism: 1, 1
- UREA CYCLE: 1, 1
- Coenzymes and prosthetic groups: 1, 0

Biomass reaction Biomass reaction: 0.000223 10-Formyltetrahydrofolate + 0.513689 L-Alanine + 0.000223 S-Adenosyl-L-methionine + 0.295792 L-Arginine + 0.241055 L-Asparagine + 0.241055 L-Aspartate + 54.1248 ATP + 0.005205 Calcium + 0.005205 Chloride + 0.000576 Coenzyme A + 0.0001 Co2+ + 0.133508 CTP + 0.000709 Copper + 0.09158 L-Cysteine + 0.026166 DATP + 0.027017 DCTP + 0.027017 DGTP + 0.026166 DTTP + 0.000223 Flavin adenine dinucleotide oxidized + 0.006715 Fe2+ + 0.007808 Iron (Fe3+) + 0.26316 L-Glutamine + 0.26316 L-Glutamate + 0.612638 Glycine + 0.215096 GTP + 48.6015 H2O + 0.094738 L-Histidine + 0.290529 L-Isoleucine + 0.195193 Potassium + 0.450531 L-Leucine + 0.343161 L-Lysine + 0.153686 L-Methionine + 0.008675 Magnesium + 0.000223 5,10-Methylenetetrahydrofolate + 0.000691 Manganese + 0.0001 Menaquinol 8 + 0.001831 Nicotinamide adenine dinucleotide + 0.000447 Nicotinamide adenine dinucleotide phosphate + 0.185265 L-Phenylalanine + 0.221055 L-Proline + 0.000223 Pyridoxal 5'-phosphate + 0.000223 Riboflavin C17H20N4O6 + 0.215792 L-Serine + 0.004338 Sulfate + 0.000223 5,6,7,8-Tetrahydrofolate + 0.000223 Thiamine diphosphate + 0.253687 L-Threonine + 0.056843 L-Tryptophan + 0.137896 L-Tyrosine + 0.1 Undecaprenyl-diphospho-N-acetylmuramoyl-(N-acetylglucosamine)-L-ala-D-glu-meso-2,6-diaminopimeloyl-D-ala-D-ala + 0.144104 UTP + 0.423162 L-Valine + 0.000341 Zinc => 53.95 ADP + 53.95 H+ + 53.9457 Phosphate + 0.773903 Diphosphate